filtered-Reactions.tbl (DriesClose/Validation-PaRMMoSaHN): adenosine ribonucleotides de novo biosynthesis
Organism: an organism or community that the file does not name
3 reactions and 2 genes.

reaction | equation | compartment | EC | gene rule | PMID
ATP:AMP phosphotransferase | H+ + ATP + AMP <=> 2 ADP | cytosol | 2.7.4.3 | KMAKEL_14685 | -
IMP:L-aspartate ligase (GDP-forming) | GTP + L-Aspartate + IMP => 2 H+ + Phosphate + GDP + Adenylosuccinate | cytosol | 6.3.4.4 | KMAKEL_15305 | -
ATP:dAMP phosphotransferase | H+ + ATP + dAMP <=> ADP + dADP | cytosol | 2.7.4.3 | KMAKEL_14685 | -

Genes: KMAKEL_14685, KMAKEL_15305